Pathway: Microbial metabolism in diverse environments - Megalobrama amblycephala (Wuchang bream) (part 1 of 2)
KEGG pathway mamb01120
Organism: Megalobrama amblycephala (Wuchang bream) (Eukaryotes > Animals > Fishes > Cypriniformes)
Projected from a reference pathway through KEGG orthologs, so not all of it need apply to this organism.
Class: Pathway map

## Pentose phosphate pathway (Pentose phosphate cycle) (module M00004, complete in this genome)
(1) beta-D-Glucose 6-phosphate <=> D-Glucono-1,5-lactone 6-phosphate. beta-D-Glucose 6-phosphate + NADP+ <=> D-Glucono-1,5-lactone 6-phosphate + NADPH + H+ (R02736, EC 1.1.1.363, 1.1.1.49). Catalysed by glucose-6-phosphate 1-dehydrogenase: g6pd (125259806). Alternatively: beta-D-Glucose 6-phosphate + NAD+ <=> D-Glucono-1,5-lactone 6-phosphate + NADH + H+ (R10907, EC 1.1.1.363). Catalysed by glucose-6-phosphate 1-dehydrogenase: g6pd.
(2) D-Glucono-1,5-lactone 6-phosphate <=> 6-Phospho-D-gluconate. D-Glucono-1,5-lactone 6-phosphate + H2O <=> 6-Phospho-D-gluconate (R02035, EC 3.1.1.31). Catalysed by 6-phosphogluconolactonase: pgls (125267073).
(3) 6-Phospho-D-gluconate <=> D-Ribulose 5-phosphate. 6-Phospho-D-gluconate + NADP+ <=> D-Ribulose 5-phosphate + CO2 + NADPH + H+ (R01528, EC 1.1.1.44). Catalysed by 6-phosphogluconate dehydrogenase: pgd (125260087). Alternatively: 6-Phospho-D-gluconate + NAD+ <=> D-Ribulose 5-phosphate + CO2 + NADH + H+ (R10221, EC 1.1.1.343). Catalysed by 6-phosphogluconate dehydrogenase: pgd.
(4) D-Ribulose 5-phosphate <=> D-Xylulose 5-phosphate (R01529, EC 5.1.3.1). Catalysed by ribulose-phosphate 3-epimerase: rpe (125270433).
(5) From the product of step 3: D-Ribulose 5-phosphate <=> D-Ribose 5-phosphate. D-Ribose 5-phosphate <=> D-Ribulose 5-phosphate (R01056, EC 5.3.1.6). Catalysed by ribose 5-phosphate isomerase A: rpia (125276575).
(6) D-Ribose 5-phosphate + D-Xylulose 5-phosphate <=> Sedoheptulose 7-phosphate + D-Glyceraldehyde 3-phosphate. Sedoheptulose 7-phosphate + D-Glyceraldehyde 3-phosphate <=> D-Ribose 5-phosphate + D-Xylulose 5-phosphate (R01641, EC 2.2.1.1). Catalysed by transketolase: tkta (125257064), tktb (125259912).
(7) Sedoheptulose 7-phosphate + D-Glyceraldehyde 3-phosphate <=> D-Erythrose 4-phosphate + D-Fructose 6-phosphate (R08575, EC 2.2.1.2). Catalysed by transaldolase: taldo1 (125253951).
(8) D-Erythrose 4-phosphate + D-Xylulose 5-phosphate <=> D-Fructose 6-phosphate + D-Glyceraldehyde 3-phosphate. D-Fructose 6-phosphate + D-Glyceraldehyde 3-phosphate <=> D-Erythrose 4-phosphate + D-Xylulose 5-phosphate (R01067, EC 2.2.1.1). Catalysed by transketolase: tkta, tktb.
(9) D-Fructose 6-phosphate <=> alpha-D-Glucose 6-phosphate. alpha-D-Glucose 6-phosphate <=> D-Fructose 6-phosphate (R13199, EC 5.3.1.9). Catalysed by glucose-6-phosphate isomerase: gpia (125247361), gpib (125254413).
(10) alpha-D-Glucose 6-phosphate <=> beta-D-Glucose 6-phosphate (R02739, EC 5.3.1.9). Catalysed by glucose-6-phosphate isomerase: gpia, gpib.

## Reductive pentose phosphate cycle (Calvin cycle) (module M00165, partly present)
(1) CO2 + D-Ribulose 1,5-bisphosphate <=> 3-Phospho-D-glycerate. Reaction R00024. No gene is listed for this step.
(2) 3-Phospho-D-glycerate <=> 3-Phospho-D-glyceroyl phosphate. ATP + 3-Phospho-D-glycerate <=> ADP + 3-Phospho-D-glyceroyl phosphate (R01512, EC 2.7.2.3). Catalysed by phosphoglycerate kinase: pgk1 (125253406).
(3) 3-Phospho-D-glyceroyl phosphate <=> D-Glyceraldehyde 3-phosphate. D-Glyceraldehyde 3-phosphate + Orthophosphate + NAD+ <=> 3-Phospho-D-glyceroyl phosphate + NADH + H+ (R01061, EC 1.2.1.12). Catalysed by glyceraldehyde 3-phosphate dehydrogenase (phosphorylating): gapdh (125242875).
(4) D-Glyceraldehyde 3-phosphate <=> Glycerone phosphate (R01015, EC 5.3.1.1). Catalysed by triosephosphate isomerase (TIM): tpi1b (125243798), tpi1a (125275787).
(5) D-Glyceraldehyde 3-phosphate + Glycerone phosphate <=> D-Fructose 1,6-bisphosphate. D-Fructose 1,6-bisphosphate <=> Glycerone phosphate + D-Glyceraldehyde 3-phosphate (R01068, EC 4.1.2.13). Catalysed by fructose-bisphosphate aldolase, class I: aldoca (125248408), aldocb (125252258), aldoab (125255616), aldob (125258694), aldoaa (125272337).
(6) D-Fructose 1,6-bisphosphate <=> D-Fructose 6-phosphate. D-Fructose 1,6-bisphosphate + H2O <=> D-Fructose 6-phosphate + Orthophosphate (R00762, EC 3.1.3.11). Catalysed by fructose-1,6-bisphosphatase I: fbp1b (125266424), fbp2 (125267435), fbp1a (125267436).
(7) D-Fructose 6-phosphate + D-Glyceraldehyde 3-phosphate <=> D-Erythrose 4-phosphate + D-Xylulose 5-phosphate. Reaction R01067 (tkta, tktb), as in step 8 of module M00004.
(8) D-Erythrose 4-phosphate + Glycerone phosphate <=> Sedoheptulose 1,7-bisphosphate. Sedoheptulose 1,7-bisphosphate <=> Glycerone phosphate + D-Erythrose 4-phosphate (R01829, EC 4.1.2.13). Catalysed by fructose-bisphosphate aldolase, class I: aldoca, aldocb, aldoab, aldob, aldoaa.
(9) From the product of step 7: D-Erythrose 4-phosphate + D-Fructose 6-phosphate <=> Sedoheptulose 7-phosphate + D-Glyceraldehyde 3-phosphate. Reaction R08575 (taldo1), as in step 7 of module M00004.
(10) From the product of step 8: Sedoheptulose 1,7-bisphosphate <=> Sedoheptulose 7-phosphate. Reaction R01845. No gene is listed for this step.
(11) Sedoheptulose 7-phosphate + D-Glyceraldehyde 3-phosphate <=> D-Ribose 5-phosphate + D-Xylulose 5-phosphate. Reaction R01641 (tkta, tktb), as in step 6 of module M00004.
(12) D-Ribose 5-phosphate <=> D-Ribulose 5-phosphate. Reaction R01056 (rpia), as in step 5 of module M00004.
(13) From the product of step 11: D-Xylulose 5-phosphate <=> D-Ribulose 5-phosphate. Reaction R01529 (rpe), as in step 4 of module M00004.
(14) D-Ribulose 5-phosphate <=> D-Ribulose 1,5-bisphosphate. Reaction R01523. No gene is listed for this step.

## Further reactions
Acetyl-CoA <=> Malonyl-CoA. ATP + Acetyl-CoA + HCO3- <=> ADP + Orthophosphate + Malonyl-CoA (R00742, EC 6.4.1.2). Catalysed by acetyl-CoA carboxylase / biotin carboxylase 2: acacb (125267209); acetyl-CoA carboxylase / biotin carboxylase 1: acaca (125267910).
3-Hydroxypropionyl-CoA <=> Propenoyl-CoA. 3-Hydroxypropionyl-CoA <=> Propenoyl-CoA + H2O (R03045, EC 4.2.1.17). Catalysed by enoyl-CoA hydratase: echs1 (125276891); enoyl-CoA hydratase / 3-hydroxyacyl-CoA dehydrogenase / 3,2-trans-enoyl-CoA isomerase: ehhadh (125270062); enoyl-CoA hydratase / long-chain 3-hydroxyacyl-CoA dehydrogenase: hadhab (125269353), hadhaa (125278517).
Propanoyl-CoA <=> (S)-Methylmalonyl-CoA. ATP + Propanoyl-CoA + HCO3- <=> ADP + Orthophosphate + (S)-Methylmalonyl-CoA (R01859, EC 6.4.1.3). Catalysed by propionyl-CoA carboxylase alpha subunit: pcca (125272339); propionyl-CoA carboxylase beta subunit: pccb (125250006).
(S)-Methylmalonyl-CoA <=> (R)-Methylmalonyl-CoA. (R)-Methylmalonyl-CoA <=> (S)-Methylmalonyl-CoA (R02765, EC 5.1.99.1). Catalysed by methylmalonyl-CoA/ethylmalonyl-CoA epimerase: mcee (125264725).
(R)-Methylmalonyl-CoA <=> Succinyl-CoA (R00833, EC 5.4.99.2). Catalysed by methylmalonyl-CoA mutase: mmut (125278442).
Succinate <=> Fumarate. Quinone + Succinate <=> Hydroquinone + Fumarate (R02164, EC 1.3.5.1). Catalysed by succinate dehydrogenase (ubiquinone) flavoprotein subunit: sdha (125275702); succinate dehydrogenase (ubiquinone) iron-sulfur subunit: 125259949, sdhb (125263151); succinate dehydrogenase (ubiquinone) cytochrome b560 subunit: sdhc (125251532); succinate dehydrogenase (ubiquinone) membrane anchor subunit: sdhdb (125248834).
Fumarate <=> (S)-Malate. (S)-Malate <=> Fumarate + H2O (R01082, EC 4.2.1.2). Catalysed by fumarate hydratase, class II: fh (125255004).
Crotonoyl-CoA <=> (S)-3-Hydroxybutanoyl-CoA. (S)-3-Hydroxybutanoyl-CoA <=> Crotonoyl-CoA + H2O (R03026, EC 4.2.1.17). Catalysed by enoyl-CoA hydratase: echs1; enoyl-CoA hydratase / 3-hydroxyacyl-CoA dehydrogenase / 3,2-trans-enoyl-CoA isomerase: ehhadh; enoyl-CoA hydratase / long-chain 3-hydroxyacyl-CoA dehydrogenase: hadhab, hadhaa.
(S)-3-Hydroxybutanoyl-CoA <=> Acetoacetyl-CoA. (S)-3-Hydroxybutanoyl-CoA + NAD+ <=> Acetoacetyl-CoA + NADH + H+ (R01975, EC 1.1.1.35). Catalysed by 3-hydroxyacyl-CoA dehydrogenase: hadh (125271929); enoyl-CoA hydratase / 3-hydroxyacyl-CoA dehydrogenase / 3,2-trans-enoyl-CoA isomerase: ehhadh.
Acetoacetyl-CoA <=> Acetyl-CoA. 2 Acetyl-CoA <=> CoA + Acetoacetyl-CoA (R00238, EC 2.3.1.9). Catalysed by acetyl-CoA C-acetyltransferase: acat1 (125262266), acat2 (125278072).
Pyruvate <=> Oxaloacetate. ATP + Pyruvate + HCO3- <=> ADP + Orthophosphate + Oxaloacetate (R00344, EC 6.4.1.1). Catalysed by pyruvate carboxylase: pcxa (125253542), pcxb (125265630).
Oxaloacetate <=> (S)-Malate. (S)-Malate + NAD+ <=> Oxaloacetate + NADH + H+ (R00342, EC 1.1.1.37). Catalysed by malate dehydrogenase: mdh1ab (125268777), mdh1aa (125271914); malate dehydrogenase: mdh2 (125262223).
2-Oxoglutarate <=> Isocitrate. Isocitrate + NADP+ <=> 2-Oxoglutarate + CO2 + NADPH + H+ (R00267, EC 1.1.1.42). Catalysed by isocitrate dehydrogenase: idh2 (125254812), idh1 (125270263).
Isocitrate <=> cis-Aconitate. Isocitrate <=> cis-Aconitate + H2O (R01900, EC 4.2.1.3). Catalysed by aconitate hydratase: aco2 (125255328), aco1 (125265217).
cis-Aconitate <=> Citrate. Citrate <=> cis-Aconitate + H2O (R01325, EC 4.2.1.3). Catalysed by aconitate hydratase: aco2, aco1.
Citrate <=> Acetyl-CoA. ATP + Citrate + CoA <=> ADP + Orthophosphate + Acetyl-CoA + Oxaloacetate (R00352, EC 2.3.3.8). Catalysed by ATP citrate (pro-S)-lyase: aclyb (125265715), aclya (125279648).
(2S)-Ethylmalonyl-CoA <=> (2R)-Ethylmalonyl-CoA (R09979, EC 5.1.99.1). Catalysed by methylmalonyl-CoA/ethylmalonyl-CoA epimerase: mcee.
Oxaloacetate + Acetyl-CoA <=> Citrate. Citrate + CoA <=> Acetyl-CoA + H2O + Oxaloacetate (R00351, EC 2.3.3.1). Catalysed by citrate synthase: cs (125259551).
Isocitrate <=> Oxalosuccinate. Isocitrate + NADP+ <=> Oxalosuccinate + NADPH + H+ (R01899, EC 1.1.1.42). Catalysed by isocitrate dehydrogenase: idh2, idh1.
Oxalosuccinate <=> 2-Oxoglutarate. Oxalosuccinate <=> 2-Oxoglutarate + CO2 (R00268, EC 1.1.1.42). Catalysed by isocitrate dehydrogenase: idh2, idh1.
2-Oxoglutarate <=> L-Glutamate. L-Glutamate + NADP+ + H2O <=> 2-Oxoglutarate + Ammonia + NADPH + H+ (R00248, EC 1.4.1.3). Catalysed by glutamate dehydrogenase (NAD(P)+): glud1b (125255828), glud1a (125276829).
Glutaryl-CoA <=> Crotonoyl-CoA. Glutaryl-CoA + Electron-transferring flavoprotein <=> Crotonoyl-CoA + Reduced electron-transferring flavoprotein + CO2 (R02488, EC 1.3.8.6). Catalysed by glutaryl-CoA dehydrogenase: gcdhb (125266628), gcdha (125274200).
L-2-Aminoadipate <=> 2-Oxoadipate. L-2-Aminoadipate + 2-Oxoglutarate <=> 2-Oxoadipate + L-Glutamate (R01939, EC 2.6.1.39). Catalysed by kynurenine/2-aminoadipate aminotransferase: aadat (125265377).
Glycine <=> L-Serine. 5,10-Methylenetetrahydrofolate + Glycine + H2O <=> Tetrahydrofolate + L-Serine (R00945, EC 2.1.2.1). Catalysed by glycine hydroxymethyltransferase: shmt1 (125269395), shmt2 (125273384).
L-Serine <=> Hydroxypyruvate. L-Serine + Glyoxylate <=> Hydroxypyruvate + Glycine (R00588, EC 2.6.1.45). Catalysed by alanine-glyoxylate transaminase / serine-glyoxylate transaminase / serine-pyruvate transaminase: agxtb (125250772), agxta (125273884).
Hydroxypyruvate <=> D-Glycerate. D-Glycerate + NAD+ <=> Hydroxypyruvate + NADH + H+ (R01388, EC 1.1.1.81). Catalysed by glyoxylate/hydroxypyruvate reductase: grhpra (125258740), grhprb (125272601).
D-Glycerate <=> 2-Phospho-D-glycerate. D-Glycerate + ATP <=> 2-Phospho-D-glycerate + ADP (R08572, EC 2.7.1.165). Catalysed by glycerate 2-kinase: glyctk (125273448).
2-Phospho-D-glycerate <=> Phosphoenolpyruvate. 2-Phospho-D-glycerate <=> Phosphoenolpyruvate + H2O (R00658, EC 4.2.1.11). Catalysed by enolase 1/2/3: eno1a (125259940), eno3 (125259941), eno1b (125273767), eno2 (125275778).
5-Carboxy-2-pentenoyl-CoA <=> (3S)-3-Hydroxyadipyl-CoA. 5-Carboxy-2-pentenoyl-CoA + H2O <=> (3S)-3-Hydroxyadipyl-CoA (R06942, EC 4.2.1.17). Catalysed by enoyl-CoA hydratase: echs1; enoyl-CoA hydratase / 3-hydroxyacyl-CoA dehydrogenase / 3,2-trans-enoyl-CoA isomerase: ehhadh; enoyl-CoA hydratase / long-chain 3-hydroxyacyl-CoA dehydrogenase: hadhab, hadhaa.
(3S)-3-Hydroxyadipyl-CoA <=> 3-Oxoadipyl-CoA. (3S)-3-Hydroxyadipyl-CoA + NAD+ <=> 3-Oxoadipyl-CoA + NADH + H+ (R06941, EC 1.1.1.35). Catalysed by 3-hydroxyacyl-CoA dehydrogenase: hadh; enoyl-CoA hydratase / 3-hydroxyacyl-CoA dehydrogenase / 3,2-trans-enoyl-CoA isomerase: ehhadh.
Oxaloacetate <=> L-Aspartate. L-Aspartate + 2-Oxoglutarate <=> Oxaloacetate + L-Glutamate (R00355, EC 2.6.1.1). Catalysed by aspartate aminotransferase, cytoplasmic: got1 (125277228), got1l1 (125279495); aspartate aminotransferase, mitochondrial: got2a (125253837), got2b (125265077).
Pyruvate <=> L-Alanine. L-Alanine + 2-Oxoglutarate <=> Pyruvate + L-Glutamate (R00258, EC 2.6.1.2). Catalysed by alanine transaminase: gpt (125250096), 125250448, gpt2 (125264919), si:ch211-217a12.1 (125265716), gptl (125278574).
Acetate <=> Acetyl-CoA. ATP + Acetate + CoA <=> AMP + Diphosphate + Acetyl-CoA (R00235, EC 6.2.1.1). Catalysed by acetyl-CoA synthetase: acss2l (125250371), acss2 (125259901), acss1 (125268815).
Formate + Tetrahydrofolate <=> 10-Formyltetrahydrofolate. Tetrahydrofolate + Formate + ATP <=> ADP + Orthophosphate + 10-Formyltetrahydrofolate (R00943, EC 6.3.4.3). Catalysed by methylenetetrahydrofolate dehydrogenase (NADP+) / methenyltetrahydrofolate cyclohydrolase / formyltetrahydrofolate synthetase: mthfd1b (125268409), mthfd1a (125277939).
10-Formyltetrahydrofolate <=> 5,10-Methenyltetrahydrofolate. 5,10-Methenyltetrahydrofolate + H2O <=> 10-Formyltetrahydrofolate + H+ (R01655, EC 3.5.4.9). Catalysed by methylenetetrahydrofolate dehydrogenase (NADP+) / methenyltetrahydrofolate cyclohydrolase / formyltetrahydrofolate synthetase: mthfd1b, mthfd1a.
5,10-Methenyltetrahydrofolate <=> 5,10-Methylenetetrahydrofolate. 5,10-Methylenetetrahydrofolate + NADP+ <=> 5,10-Methenyltetrahydrofolate + NADPH (R01220, EC 1.5.1.5). Catalysed by methylenetetrahydrofolate dehydrogenase (NADP+) / methenyltetrahydrofolate cyclohydrolase / formyltetrahydrofolate synthetase: mthfd1b, mthfd1a.
(2R)-3-Sulfolactate <=> 3-Sulfopyruvate. (2R)-3-Sulfolactate + NAD+ <=> 3-Sulfopyruvate + NADH + H+ (R07136, EC 1.1.1.37). Catalysed by malate dehydrogenase: mdh1ab, mdh1aa; malate dehydrogenase: mdh2.
3-Oxopropanoate <=> Acetyl-CoA. 3-Oxopropanoate + CoA + NAD+ <=> Acetyl-CoA + CO2 + NADH + H+ (R00705, EC 1.2.1.18, 1.2.1.27). Catalysed by malonate-semialdehyde dehydrogenase (acetylating) / methylmalonate-semialdehyde dehydrogenase: aldh6a1 (125269017).
3-Oxopropanoate <=> Acetyl-CoA. 3-Oxopropanoate + CoA + NADP+ <=> Acetyl-CoA + CO2 + NADPH + H+ (R00706, EC 1.2.1.18). Catalysed by malonate-semialdehyde dehydrogenase (acetylating) / methylmalonate-semialdehyde dehydrogenase: aldh6a1.
Glycerone <=> Glycerone phosphate. ATP + Glycerone <=> ADP + Glycerone phosphate (R01011, EC 2.7.1.29). Catalysed by triose/dihydroxyacetone kinase / FAD-AMP lyase (cyclizing): tkfc (125265504).
D-Fructose 6-phosphate <=> D-Fructose 1,6-bisphosphate. ATP + D-Fructose 6-phosphate <=> ADP + D-Fructose 1,6-bisphosphate (R00756, EC 2.7.1.11). Catalysed by 6-phosphofructokinase 1: pfkpb (125249989), pfklb (125256390), pfkpa (125257568), pfkma (125259585), pfkla (125270787), 125273725.
(S)-Malate <=> Pyruvate + CO2. (S)-Malate + NADP+ <=> Pyruvate + CO2 + NADPH + H+ (R00216, EC 1.1.1.40). Catalysed by malate dehydrogenase (oxaloacetate-decarboxylating)(NADP+): me1 (125242951), me3 (125270140).
Sulfate <=> Adenylyl sulfate. ATP + Sulfate <=> Diphosphate + Adenylyl sulfate (R00529, EC 2.7.7.4). Catalysed by 3'-phosphoadenosine 5'-phosphosulfate synthase: papss2b (125255148), papss2a (125268752), papss1 (125271936).
Adenylyl sulfate <=> 3'-Phosphoadenylyl sulfate. ATP + Adenylyl sulfate <=> ADP + 3'-Phosphoadenylyl sulfate (R00509, EC 2.7.1.25). Catalysed by 3'-phosphoadenosine 5'-phosphosulfate synthase: papss2b, papss2a, papss1.
Acetaldehyde <=> Acetate. Acetaldehyde + NAD+ + H2O <=> Acetate + NADH + H+ (R00710, EC 1.2.1.3). Catalysed by aldehyde dehydrogenase (NAD+): aldh3a1 (125248925), aldh3a2a (125248926), aldh3a2b (125252141), 125267625, aldh16a1 (125276908); aldehyde dehydrogenase family 9 member A1: aldh9a1b (125250605), aldh9a1a.1 (125279352); aldehyde dehydrogenase family 7 member A1: aldh7a1 (125255441).
Acetaldehyde <=> Acetate. Acetaldehyde + NADP+ + H2O <=> Acetate + NADPH + H+ (R00711, EC 1.2.1.5). Catalysed by aldehyde dehydrogenase (NAD(P)+): aldh3b4 (125267206), aldh3b1 (125270833).
Ethylene oxide <=> Ethylene glycol. Ethylene oxide + H2O <=> Ethylene glycol (R05842, EC 3.3.2.10). Catalysed by soluble epoxide hydrolase / lipid-phosphate phosphatase: ephx2 (125268326).
Glycolate <=> Glyoxylate. Glycolate + NADP+ <=> Glyoxylate + NADPH + H+ (R00465, EC 1.1.1.79). Catalysed by glyoxylate/hydroxypyruvate reductase: grhpra, grhprb.
Glycolate <=> Glyoxylate. Glycolate + Oxygen <=> Glyoxylate + Hydrogen peroxide (R00475, EC 1.1.3.15). Catalysed by (S)-2-hydroxy-acid oxidase: hao1 (125269305), hao2 (125270540).
Succinate <=> Succinyl-CoA. ITP + Succinate + CoA <=> IDP + Orthophosphate + Succinyl-CoA (R00727, EC 6.2.1.4). Catalysed by succinyl-CoA synthetase alpha subunit: suclg1 (125272242); succinyl-CoA synthetase beta subunit: suclg2 (125256951), sucla2 (125274394).
Fumarate + Acetoacetate <=> 4-Fumarylacetoacetate. Acetoacetate + Fumarate <=> 4-Fumarylacetoacetate + H2O (R01364, EC 3.7.1.2). Catalysed by fumarylacetoacetase: fah (125264387).
Pyruvate <=> Phosphoenolpyruvate. ATP + Pyruvate <=> ADP + Phosphoenolpyruvate (R00200, EC 2.7.1.40). Catalysed by pyruvate kinase: pklr (125243326), pkmb (125247199), pkma (125254745).
Pyruvate <=> Acetyl-CoA. Pyruvate + CoA + NAD+ <=> Acetyl-CoA + CO2 + NADH + H+ (R00209, EC 1.2.1.104). Catalysed by pyruvate dehydrogenase E1 component subunit alpha: pdha1b (125257581), pdha1a (125266615); pyruvate dehydrogenase E1 component subunit beta: pdhb (125263611); dihydrolipoyl dehydrogenase: dldh (125247375); pyruvate dehydrogenase E2 component (dihydrolipoyllysine-residue acetyltransferase): dlat (125253482).
Succinate semialdehyde <=> Succinate. Succinate semialdehyde + NAD+ + H2O <=> Succinate + NADH + H+ (R00713, EC 1.2.1.24). Catalysed by succinate-semialdehyde dehydrogenase: aldh5a1 (125244137).
Oxaloacetate <=> Phosphoenolpyruvate. GTP + Oxaloacetate <=> GDP + Phosphoenolpyruvate + CO2 (R00431, EC 4.1.1.32). Catalysed by phosphoenolpyruvate carboxykinase (GTP): pck2 (125257792), pck1 (125273405).
Oxaloacetate <=> Phosphoenolpyruvate. ITP + Oxaloacetate <=> IDP + Phosphoenolpyruvate + CO2 (R00726, EC 4.1.1.32). Catalysed by phosphoenolpyruvate carboxykinase (GTP): pck2, pck1.
L-Glutamate <=> 2-Oxoglutarate. L-Glutamate + NAD+ + H2O <=> 2-Oxoglutarate + Ammonia + NADH + H+ (R00243, EC 1.4.1.3). Catalysed by glutamate dehydrogenase (NAD(P)+): glud1b, glud1a.
